Membrane Metabolism in Lactobacillus lindneri TMW 1 481
Subsystem of EMBL GEMs Lactobacillus lindneri TMW 1 481, a genome-scale metabolic model of Lactobacillus lindneri TMW 1 481. It holds 9 reactions.
The model file names no subsystems; reactions are grouped by the subsystem or pathway that their identifiers have in BiGG, VMH, KEGG or MetaCyc, so a group may be only a fragment of its pathway.

1. FASm220
   3 H+ + (S)-Methylmalonyl-CoA + 2 NADPH + Arachidic acid -> CO2 + CoA + H2O + 2 NADP+ + Methyl behenic acid  (cytosol)

2. FASm240
   3 H+ + (S)-Methylmalonyl-CoA + 2 NADPH + Methyl behenic acid -> CO2 + CoA + H2O + 2 NADP+ + Dimethyl lignoceric acid  (cytosol)

3. FASm260
   3 H+ + (S)-Methylmalonyl-CoA + 2 NADPH + Dimethyl lignoceric acid -> CO2 + CoA + H2O + 2 NADP+ + Tri-methyl hexacosanoate  (cytosol)

4. FASm280
   3 H+ + (S)-Methylmalonyl-CoA + 2 NADPH + Tri-methyl hexacosanoate -> CO2 + CoA + H2O + 2 NADP+ + Tetra-methyl octacosanoate  (cytosol)

5. PDIMAS
   2 H+ + 2 Tetra-methyl octacosanoate + Phthiocerol A -> 2 H2O + Phthiocerol dimycocerosate A (Mtb)  (cytosol)

6. PREPTHS
   14 H+ + 2 Malonyl-CoA + 2 (S)-Methylmalonyl-CoA + 10 NADPH + Eicosanoyl-ACP (n-C20:0) -> 2 CO2 + 4 CoA + 5 H2O + 10 NADP+ + Phthiocerol precursor bound ACP  (cytosol)

7. PREPHACPH
   H2O + Phthiocerol precursor bound ACP -> Acyl carrier protein + H+ + Phthiocerol precursor  (cytosol)

8. PHTHDLS
   H+ + Phthiocerol precursor -> CO2 + Phthiodolone  (cytosol)

9. PHTHS
   S-Adenosyl-L-methionine + NADPH + Phthiodolone -> S-Adenosyl-L-homocysteine + NADP+ + Phthiocerol A  (cytosol)